Insect hormone biosynthesis in Deinococcus maricopensis (strain DSM 21211 / LMG 22137 / NRRL B-23946 / LB-34)
Subsystem of Path2Models BMID000000141896, a genome-scale metabolic model of Deinococcus maricopensis (strain DSM 21211 / LMG 22137 / NRRL B-23946 / LB-34). It holds 1 reaction.
The model assigns no subsystems; reactions are grouped by the KEGG pathway of their KEGG reaction, so a group may be only a fragment of its pathway. Arrows are two-way because the pipeline did not curate directions.

1. 2-trans,6-trans-farnesol:NADP+ 1-oxidoreductase, EC 1.1.1.216
   H(+) + (2E,6E)-farnesal + NADPH <-> (2E,6E)-farnesol + NADP(+)  (intracellular)